iFX1469 (FengxuSysbio/Mech-GEM): genome-scale metabolic model of an organism or community that the file does not name
File iFX1172.xml in the GitHub repository FengxuSysbio/Mech-GEM.

The model has 2022 reactions, 1641 metabolites and 1165 genes. Metabolites by compartment: cytoplasm 1394, extracellular 247.

Subsystems (reactions, genes):
- Lipid metabolism: 417, 80
- Exchange: 265, 0
- Carbohydrate metabolism: 244, 221
- Amino acid metabolism: 242, 240
- Metabolism of cofactors and vitamins: 212, 149
- Membrane transport: 192, 225
- Nucleotide metabolism: 131, 75
- Biosynthesis of other secondary metabolites: 60, 86
- Metabolism of terpenoids and polyketides: 47, 49
- Energy metabolism: 45, 99
- Inorganic Ion Transport and metabolism: 42, 79
- Biomass and maintenance functions: 38, 27
- Glycan biosynthesis and metabolism: 33, 26
- Xenobiotics biodegradation and metabolism: 30, 46
- Neomycin, kanamycin and gentamicin biosynthesis: 13, 12
- Metabolism of other amino acids: 11, 34

Biomass reaction S. coelicolor biomass objective function - with 75.79 GAM estimate: 75.79 ATP + carbohydrate pseudometabolite + cell wall pseudometabolite + DNA pseudometabolite + 75.79 H2O + lipid pseudometabolite + misc pseudometabolite + protein pseudometabolite + RNA pseudometabolite => 75.79 ADP + Biomass: total + 75.79 H+ + 75.79 Phosphate

Biomass reaction S. coelicolor biomass function with AA replaced by tRNA-AA: 71.7144 ATP + carbohydrate pseudometabolite + cell wall pseudometabolite + DNA pseudometabolite + 71.7144 H2O + lipid pseudometabolite + misc pseudometabolite + Protein pseudometabolite created with tRNA-AA instead of AA + RNA pseudometabolite => 71.7144 ADP + 71.7144 H+ + 71.7144 Phosphate